Citric acid cycle in Staphylococcus aureus PPUKM 377 2009
Subsystem of AGORA2 Staphylococcus aureus PPUKM 377 2009, a genome-scale metabolic model of Staphylococcus aureus PPUKM 377 2009, version 2.01. It holds 18 reactions and 23 genes.

1. Aconitase, EC 4.2.1.3
   Citrate <=> Isocitrate  (cytosol)
   Genes: 1235277.3.1316_2.peg or 1235277.3.1317_2.peg

2. Isocitrate Dehydrogenase (NADP), EC 1.1.1.42
   Isocitrate + NADP+ => 2-Oxoglutarate + CO2 + NADPH  (cytosol)
   Genes: 1235277.3.1675_7.peg

3. 2-oxoglutarate synthase (rev), EC 1.2.7.3
   CO2 + Reduced ferredoxin + Succinyl-CoA <=> 2-Oxoglutarate + CoA + Oxidized ferredoxin + H+  (cytosol)
   Genes: C768_RS0106025 or C768_RS0106030

4. 2-oxoglutarate dehydrogenase, EC 1.2.4.2
   2-Oxoglutarate + H+ + Thiamine diphosphate => 3-Carboxy-1-hydroxypropyl-ThPP + CO2  (cytosol)
   Genes: 1235277.3.1385_12.peg or 1235277.3.1386_11.peg

5. 3-Carboxy-1-hydroxypropyl-ThPP:lipoamide, EC 1.2.4.2
   3-Carboxy-1-hydroxypropyl-ThPP + lipoamide <=> S-Succinyldihydrolipoamide + Thiamine diphosphate  (cytosol)
   Genes: 1235277.3.1385_12.peg or 1235277.3.1386_11.peg

6. Oxaloacetate synthase, reversible, EC 2.3.3.1, 2.3.3.3, 4.1.3.7
   Citrate + CoA + H+ <=> Acetyl-CoA + H2O + Oxaloacetate  (cytosol)
   Genes: 1235277.3.1676.peg or 1235277.3.1677.peg

7. Malate Dehydrogenase, EC 1.1.1.299, 1.1.1.37
   L-malate + NAD+ <=> H+ + NADH + Oxaloacetate  (cytosol)
   Genes: 1235277.3.225_38.peg

8. phosphoenolpyruvate carboxykinase, EC 4.1.1.49
   ATP + Oxaloacetate => ADP + CO2 + Phosphoenolpyruvate  (cytosol)
   Genes: 1235277.3.1775_20.peg

9. succinate dehydrogenase, EC 1.3.5.2
   FAD + Succinate <=> FADH2 + Fumarate  (cytosol)
   Genes: C768_RS0105315 and C768_RS0105320 and C768_RS0105310

10. Fumarase, EC 4.2.1.2
   Fumarate + H2O <=> L-malate  (cytosol)
   Genes: 1235277.3.1841_36.peg

11. (S)-Malate:FAD oxidoreductase, irreversible
   FAD + L-malate => FADH2 + Oxaloacetate  (cytosol)
   Genes: C768_RS0111120 or C768_RS0112330

12. Malate dehydrogenase (ubiquinone 8 as acceptor), EC 1.1.5.4
   L-malate + Ubiquinone-8 => Oxaloacetate + Ubiquinol-8  (cytosol)
   Genes: 1235277.3.2299_40.peg

13. Malate dehydrogenase (menaquinone 8 as acceptor), EC 1.1.5.4
   L-malate + Menaquinone 8 => Menaquinol 8 + Oxaloacetate  (cytosol)
   Genes: 1235277.3.2299_40.peg

14. succinate dehyrdogenase, EC 1.3.99.1
   FADH2 + Ubiquinone-8 <=> FAD + Ubiquinol-8  (cytosol)
   Genes: (C768_RS0105315 and C768_RS0105320) or C768_RS0105310

15. succinate dehydrogenase (irreversible), EC 1.3.5.2
   Ubiquinone-8 + Succinate => Fumarate + Ubiquinol-8  (cytosol)
   Genes: 1235277.3.1100_32.peg or 1235277.3.1101_27.peg or 1235277.3.1102_28.peg

16. succinate dehydrogenase (irreversible) (menaquinone8)
   Menaquinone 8 + Succinate => Fumarate + Menaquinol 8  (cytosol)
   Genes: 1235277.3.1100_32.peg or 1235277.3.1101_27.peg or 1235277.3.1102_28.peg

17. succinyl-CoA synthetase (ADP-forming), EC 6.2.1.5
   ATP + CoA + Succinate <=> ADP + phosphate + Succinyl-CoA  (cytosol)
   Genes: 1235277.3.1205_21.peg or 1235277.3.1206_20.peg

18. succinyl-CoA:enzyme N6-(dihydrolipoyl)lysine S-succinyltransferase, irreversible
   dihydrolipoamide + Succinyl-CoA => S-Succinyldihydrolipoamide + CoA  (cytosol)
   Genes: 1235277.3.1385_12.peg or 1235277.3.1386_11.peg